Biosynthesis of siderophore group nonribosomal peptides in Escherichia coli str. K-12 substr. MDS42
Subsystem of Path2Models BMID000000142390, a genome-scale metabolic model of Escherichia coli str. K-12 substr. MDS42. It holds 3 reactions and 4 genes.
The model assigns no subsystems; reactions are grouped by the KEGG pathway of their KEGG reaction, so a group may be only a fragment of its pathway. Arrows are two-way because the pipeline did not curate directions.

1. chorismate hydroxymutase, EC 5.4.4.2, 5.4.99.6
   chorismate(2-) ⇌ isochorismate(2-)  (intracellular)
   Genes: ECMDS42_0454 or ECMDS42_1836

2. Isochorismate pyruvate-hydrolase, EC 3.3.2.1
   H2O + isochorismate(2-) ⇌ 2,3-dihydroxy-2,3-dihydrobenzoate + pyruvate  (intracellular)
   Genes: ECMDS42_0456

3. 2,3-dihydro-2,3-dihydroxybenzoate:NAD+ oxidoreductase, EC 1.3.1.28
   H(+) + NADH(2-) + 2,3-dihydroxybenzoate ⇌ 2,3-dihydroxy-2,3-dihydrobenzoate + NAD(+)  (intracellular)
   Genes: ECMDS42_0457

Genes: ECMDS42_0454, ECMDS42_1836, ECMDS42_0457, ECMDS42_0456